One subsystem of Youngiibacter_fragilis_232_101_SEED_model (sandialabs/RetSynth), a genome-scale metabolic model of Youngiibacter fragilis: 16 reactions and 29 genes.
The model file names no subsystems; reactions are grouped by the subsystem or pathway that their identifiers have in BiGG, VMH, KEGG or MetaCyc, so a group may be only a fragment of its pathway.

1. 2-Deoxy-D-ribose 1-phosphate 1,5-phosphomutase, EC 5.4.2.7
   deoxyribose-1-phosphate ⇌ deoxyribose-5-phosphate  (cytosol_0)
   Genes: kb|g.216537.CDS.3379

2. Deoxyribokinase, EC 2.7.1.15
   deoxyribose-5-phosphate + ADP ⇌ ATP + Thyminose  (cytosol_0)
   Genes: kb|g.216537.CDS.3050 or kb|g.216537.CDS.1261 or kb|g.216537.CDS.1124

3. 2-Deoxy-D-ribose-5-phosphate acetaldehyde-lyase, EC 4.1.2.4
   deoxyribose-5-phosphate ⇌ Glyceraldehyde3-phosphate + Acetaldehyde  (cytosol_0)
   Genes: kb|g.216537.CDS.3697

4. Sedoheptulose-7-phosphate:D-glyceraldehyde-3-phosphate, EC 2.2.1.1
   Sedoheptulose7-phosphate + Glyceraldehyde3-phosphate ⇌ D-Xylulose5-phosphate + ribose-5-phosphate  (cytosol_0)
   Genes: (kb|g.216537.CDS.2970 or kb|g.216537.CDS.3666) or (kb|g.216537.CDS.3380 or kb|g.216537.CDS.1867 or kb|g.216537.CDS.3649) or (kb|g.216537.CDS.1204 or kb|g.216537.CDS.3426 or kb|g.216537.CDS.3756)

5. ATP:D-ribose 5-phosphotransferase, EC 2.7.1.15
   D-Ribose + ATP ⇌ ADP + ribose-5-phosphate  (cytosol_0)
   Genes: kb|g.216537.CDS.3050 or kb|g.216537.CDS.1261 or kb|g.216537.CDS.1124

6. ATP:D-ribose-5-phosphate pyrophosphotransferase, EC 2.7.6.1
   ATP + ribose-5-phosphate ⇌ AMP + PRPP  (cytosol_0)
   Genes: kb|g.216537.CDS.1061

7. D-Ribose-5-phosphate ketol-isomerase, EC 5.3.1.6
   ribose-5-phosphate ⇌ D-Ribulose5-phosphate  (cytosol_0)
   Genes: kb|g.216537.CDS.747 or kb|g.216537.CDS.1127

8. D-Ribulose-5-phosphate 3-epimerase, EC 5.1.3.1
   D-Ribulose5-phosphate ⇌ D-Xylulose5-phosphate  (cytosol_0)
   Genes: kb|g.216537.CDS.545 or kb|g.216537.CDS.3221

9. D-Ribose 1,5-phosphomutase, EC 5.4.2.7
   Ribose 1-phosphate ⇌ ribose-5-phosphate  (cytosol_0)
   Genes: kb|g.216537.CDS.3379

10. Sedoheptulose-7-phosphate:D-glyceraldehyde-3-phosphate, EC 2.2.1.2
   Sedoheptulose7-phosphate + Glyceraldehyde3-phosphate ⇌ D-Erythrose4-phosphate + D-fructose-6-phosphate  (cytosol_0)
   Genes: kb|g.216537.CDS.1383 or kb|g.216537.CDS.1815 or kb|g.216537.CDS.3358

11. 2-dehydro-3-deoxy-D-gluconate-6-phosphate, EC 4.1.2.14
   2-Keto-3-deoxy-6-phosphogluconate ⇌ Glyceraldehyde3-phosphate + Pyruvate  (cytosol_0)
   Genes: (kb|g.216537.CDS.1208 or kb|g.216537.CDS.448) and (kb|g.216537.CDS.1208 or kb|g.216537.CDS.448)

12. beta-D-Glucose-6-phosphate:NADP+ 1-oxoreductase, EC 1.1.1.49
   NADP + beta-D-Glucose 6-phosphate ⇌ H+ + 6-phospho-D-glucono-1-5-lactone + NADPH  (cytosol_0)
   Genes: kb|g.216537.CDS.2277

13. 6-Phospho-D-glucono-1,5-lactone lactonohydrolase, EC 3.1.1.31
   H2O + 6-phospho-D-glucono-1-5-lactone → H+ + 6-Phospho-D-gluconate  (cytosol_0)
   Genes: kb|g.216537.CDS.3036

14. 6-Phospho-D-gluconate:NADP+ 2-oxidoreductase (decarboxylating), EC 1.1.1.44
   NADP + 6-Phospho-D-gluconate → CO2 + D-Ribulose5-phosphate + NADPH  (cytosol_0)
   Genes: kb|g.216537.CDS.1219 or kb|g.216537.CDS.1872

15. ATP:D-Gluconate 6-phosphotransferase, EC 2.7.1.12
   ATP + GLCN ⇌ 6-Phospho-D-gluconate + ADP  (cytosol_0)
   Genes: kb|g.216537.CDS.267

16. ATP:2-dehydro-3-deoxy-D-gluconate 6-phosphotransferase, EC 2.7.1.45
   2-keto-3-deoxygluconate + ATP ⇌ 2-Keto-3-deoxy-6-phosphogluconate + ADP  (cytosol_0)
   Genes: kb|g.216537.CDS.907

Subsystem: Pentose phosphate pathway